Organism: Homo sapiens
Category: Metabolite Pathway / Drug Action

Pathway: Oritavancin Drug Metabolism Action Pathway (SMP0143943, PW145611)